One subsystem of Staphylococcus_aureus_subsp._aureus_N315_SEED_model (yw595/SEED), a genome-scale metabolic model of Staphylococcus aureus subsp. aureus N315: 5 reactions and 4 genes.
The model file names no subsystems; reactions are grouped by the subsystem or pathway that their identifiers have in BiGG, VMH, KEGG or MetaCyc, so a group may be only a fragment of its pathway.

reaction | equation | compartment | EC | gene rule | PMID
succinyl-CoA:enzyme N6-(dihydrolipoyl)lysine S-succinyltransferase | Succinyl-CoA + Dihydrolipoamide ⇌ CoA + S-Succinyldihydrolipoamide | cytosol | 2.3.1.61 | peg.1287 | -
(S)-Malate hydro-lyase | L-Malate ⇌ H2O + Fumarate | cytosol | 4.2.1.2 | peg.1720 | -
(S)-malate:NAD+ oxidoreductase | NAD + L-Malate ⇌ NADH + Oxaloacetate + H+ | cytosol | 1.1.1.299, 1.1.1.37 | unknown gene | -
Citrate oxaloacetate-lyase ((pro-3S)-CH2COO- -> acetyl-CoA) | H2O + Acetyl-CoA + Oxaloacetate → CoA + H+ + Citrate | cytosol | 2.3.3.3 | peg.1568 | -
Pyruvate:carbon-dioxide ligase (ADP-forming) | ATP + Pyruvate + H2CO3 ⇌ ADP + Phosphate + Oxaloacetate + H+ | cytosol | 6.4.1.1 | peg.994 | -

Subsystem: Citrate cycle (TCA cycle)